Pathway: Propanoate metabolism - Xanthomonas euvesicatoria pv. vesicatoria
KEGG pathway xcv00640
Organism: Xanthomonas euvesicatoria pv. vesicatoria (Prokaryotes > Bacteria > other Gammaproteobacteria > Xanthomonas)
Genes are placed on KEGG's reference pathway by orthology. The organism may not use every step.
Class: Metabolism > Carbohydrate metabolism

Methylcitrate cycle (module M00982, complete in this genome):
1) Oxaloacetate + Propanoyl-CoA <=> 2-Methylcitrate. 2-Methylcitrate + CoA <=> Propanoyl-CoA + Oxaloacetate + H2O (R00931, EC 2.3.3.5). Catalysed by 2-methylcitrate synthase: XCV1157.
2) 2-Methylcitrate => 2-Methyl-trans-aconitate. 2-Methylcitrate <=> 2-Methyl-trans-aconitate + H2O (R11263, EC 4.2.1.117). Catalysed by 2-methylcitrate dehydratase (2-methyl-trans-aconitate forming): acnA (XCV1158).
3) 2-Methyl-trans-aconitate <=> (Z)-But-2-ene-1,2,3-tricarboxylate (R11264, EC 5.3.3.-). Catalysed by 2-methylaconitate isomerase: XCV1160.
4) (Z)-But-2-ene-1,2,3-tricarboxylate <=> (2S,3R)-3-Hydroxybutane-1,2,3-tricarboxylate. (2S,3R)-3-Hydroxybutane-1,2,3-tricarboxylate <=> (Z)-But-2-ene-1,2,3-tricarboxylate + H2O (R04425, EC 4.2.1.99). Catalysed by aconitate hydratase 2 / 2-methylisocitrate dehydratase: acnB (XCV1927).
5) (2S,3R)-3-Hydroxybutane-1,2,3-tricarboxylate <=> Succinate. (2S,3R)-3-Hydroxybutane-1,2,3-tricarboxylate <=> Pyruvate + Succinate (R00409, EC 4.1.3.30). Catalysed by methylisocitrate lyase: prpB (XCV1156).
6) Succinate => Fumarate. Quinone + Succinate <=> Hydroquinone + Fumarate (R02164, EC 1.3.5.1). Catalysed by succinate dehydrogenase flavoprotein subunit: sdhA (XCV2243); succinate dehydrogenase iron-sulfur subunit: XCV2245; succinate dehydrogenase cytochrome b subunit: XCV2241; succinate dehydrogenase membrane anchor subunit: XCV2242.
7) Fumarate => (S)-Malate. (S)-Malate <=> Fumarate + H2O (R01082, EC 4.2.1.2). Catalysed by fumarate hydratase, class I: XCV1517; fumarate hydratase, class II: XCV1585.
8) (S)-Malate => Oxaloacetate. (S)-Malate + NAD+ <=> Oxaloacetate + NADH + H+ (R00342, EC 1.1.1.37). Catalysed by malate dehydrogenase: mdh (XCV1034).

Further reactions:
- Propenoyl-CoA <=> 3-Hydroxypropionyl-CoA. 3-Hydroxypropionyl-CoA <=> Propenoyl-CoA + H2O (R03045, EC 4.2.1.17). Catalysed by 3-hydroxyacyl-CoA dehydrogenase / enoyl-CoA hydratase / 3-hydroxybutyryl-CoA epimerase: fadB (XCV1369).
- 3-Oxopropanoate => Acetyl-CoA. 3-Oxopropanoate + CoA + NAD+ <=> Acetyl-CoA + CO2 + NADH + H+ (R00705, EC 1.2.1.18, 1.2.1.27). Catalysed by malonate-semialdehyde dehydrogenase (acetylating) / methylmalonate-semialdehyde dehydrogenase: XCV1363.
- 3-Oxopropanoate => Acetyl-CoA. 3-Oxopropanoate + CoA + NADP+ <=> Acetyl-CoA + CO2 + NADPH + H+ (R00706, EC 1.2.1.18). Catalysed by malonate-semialdehyde dehydrogenase (acetylating) / methylmalonate-semialdehyde dehydrogenase: XCV1363.
- Propanoyl-CoA <=> Propionyladenylate. Propionyladenylate + CoA <=> AMP + Propanoyl-CoA (R00926, EC 6.2.1.1). Catalysed by acetyl-CoA synthetase: acsA (XCV4275).
- Propionyladenylate <=> Propanoate. ATP + Propanoate <=> Diphosphate + Propionyladenylate (R01354, EC 6.2.1.1). Catalysed by acetyl-CoA synthetase: acsA.
- Thiamin diphosphate + 2-Oxobutanoate => 2-(alpha-Hydroxypropyl)thiamine diphosphate. 2-Oxobutanoate + Thiamin diphosphate <=> 2-(alpha-Hydroxypropyl)thiamine diphosphate + CO2 (R10996, EC 1.2.4.4). Catalysed by 2-oxoisovalerate dehydrogenase E1 component subunit alpha: XCV0476; 2-oxoisovalerate dehydrogenase E1 component subunit beta: XCV0475.
- 2-(alpha-Hydroxypropyl)thiamine diphosphate + Enzyme N6-(lipoyl)lysine <=> Enzyme N6-(S-propyldihydrolipoyl)lysine + Thiamin diphosphate (R10997, EC 1.2.4.4). Catalysed by 2-oxoisovalerate dehydrogenase E1 component subunit alpha: XCV0476; 2-oxoisovalerate dehydrogenase E1 component subunit beta: XCV0475.
- Enzyme N6-(S-propyldihydrolipoyl)lysine => Enzyme N6-(dihydrolipoyl)lysine + Propanoyl-CoA. Propanoyl-CoA + Enzyme N6-(dihydrolipoyl)lysine <=> CoA + Enzyme N6-(S-propyldihydrolipoyl)lysine (R10998, EC 2.3.1.168). Catalysed by 2-oxoisovalerate dehydrogenase E2 component (dihydrolipoyl transacylase): XCV0473.
- Enzyme N6-(dihydrolipoyl)lysine => Enzyme N6-(lipoyl)lysine. Enzyme N6-(dihydrolipoyl)lysine + NAD+ <=> Enzyme N6-(lipoyl)lysine + NADH + H+ (R07618, EC 1.8.1.4). Catalysed by dihydrolipoyl dehydrogenase: XCV2303, lpd (XCV1576), lpdA (XCV3777).
- 3-Oxopropanoate <=> beta-Alanine. L-Alanine + 3-Oxopropanoate <=> Pyruvate + beta-Alanine (R00907, EC 2.6.1.18). Catalysed by beta-alanine--pyruvate transaminase: XCV2668.
- Acetyl-CoA => Malonyl-CoA. ATP + Acetyl-CoA + HCO3- <=> ADP + Orthophosphate + Malonyl-CoA (R00742, EC 6.4.1.2). Catalysed by acetyl-CoA carboxylase, biotin carboxylase subunit: accC (XCV0563); acetyl-CoA carboxylase carboxyl transferase subunit alpha: accA (XCV1462); acetyl-CoA carboxylase carboxyl transferase subunit beta: XCV2864; acetyl-CoA carboxylase biotin carboxyl carrier protein: accB (XCV0565).
- (S)-Methylmalonate semialdehyde => Propanoyl-CoA. (S)-Methylmalonate semialdehyde + CoA + NAD+ <=> Propanoyl-CoA + CO2 + NADH + H+ (R00935, EC 1.2.1.27). Catalysed by malonate-semialdehyde dehydrogenase (acetylating) / methylmalonate-semialdehyde dehydrogenase: XCV1363.
- Succinate <=> Succinyl-CoA. ATP + Succinate + CoA <=> ADP + Orthophosphate + Succinyl-CoA (R00405, EC 6.2.1.5). Catalysed by succinyl-CoA synthetase alpha subunit: sucD (XCV3348); succinyl-CoA synthetase beta subunit: succ (XCV3349).

Modules complete in this genome:
- Methylcitrate cycle (M00982)
